One subsystem of Lactobacillus paracasei COM0101 (Tjmoutinho/Lactobacillus), a genome-scale metabolic model of Lacticaseibacillus paracasei COM0101: 11 reactions and 14 genes.
The model file names no subsystems; reactions are grouped by the subsystem or pathway that their identifiers have in BiGG, VMH, KEGG or MetaCyc, so a group may be only a fragment of its pathway.

1. N-Acetyl-D-glucosamine 1-phosphate 1,6-phosphomutase, EC 5.4.2.3
   N-Acetyl-D-glucosamine 6-phosphate ⇌ N-Acetyl-D-glucosamine1-phosphate  (cytosol)
   Genes: 1226299_._3_._peg_._1546 or 1226299_._3_._peg_._2930

2. UTP:N-acetyl-alpha-D-glucosamine-1-phosphate uridylyltransferase, EC 2.7.7.23
   UTP + N-Acetyl-D-glucosamine1-phosphate ⇌ PPi + UDP-N-acetylglucosamine  (cytosol)
   Genes: (1226299_._3_._peg_._1738 and 1226299_._3_._peg_._1738) or 1226299_._3_._peg_._1178

3. UDP-N-acetyl-D-glucosamine 4-epimerase, EC 5.1.3.2, 5.1.3.7
   UDP-N-acetylglucosamine ⇌ UDP-N-acetyl-D-galactosamine  (cytosol)
   Genes: 1226299_._3_._peg_._1199 or 1226299_._3_._peg_._1979

4. Phosphoenolpyruvate:UDP-N-acetyl-D-glucosamine 1-carboxyvinyl-transferase, EC 2.5.1.7
   UDP-N-acetylglucosamine + Phosphoenolpyruvate ⇌ Phosphate + UDP-N-acetylglucosamine enolpyruvate  (cytosol)
   Genes: 1226299_._3_._peg_._1723

5. UDP-N-acetylmuramate:NADP+ oxidoreductase, EC 1.1.1.158, 1.3.1.98
   NADP + UDP-MurNAc ⇌ NADPH + H+ + UDP-N-acetylglucosamine enolpyruvate  (cytosol)
   Genes: 1226299_._3_._peg_._206

6. UDP-N-acetyl-D-glucosamine 2-epimerase, EC 5.1.3.14
   UDP-N-acetylglucosamine → UDP-N-acetyl-D-mannosamine  (cytosol)

7. N-Acetyl-D-glucosamine-6-phosphate amidohydrolase, EC 3.5.1.25
   H2O + N-Acetyl-D-glucosamine 6-phosphate ⇌ Acetate + D-Glucosamine phosphate  (cytosol)
   Genes: 1226299_._3_._peg_._1032 or 1226299_._3_._peg_._1563

8. D-glucosamine-6-phosphate aminohydrolase (ketol isomerizing), EC 3.5.99.6
   H2O + D-Glucosamine phosphate → NH3 + D-fructose-6-phosphate  (cytosol)
   Genes: 1226299_._3_._peg_._784

9. D-Glucosamine 1-phosphate 1,6-phosphomutase, EC 5.4.2.10
   D-Glucosamine1-phosphate ⇌ D-Glucosamine phosphate  (cytosol)
   Genes: 1226299_._3_._peg_._189 or 1226299_._3_._peg_._2355

10. Acetyl-CoA:D-glucosamine-1-phosphate N-acetyltransferase, EC 2.3.1.157
   Acetyl-CoA + D-Glucosamine1-phosphate → CoA + H+ + N-Acetyl-D-glucosamine1-phosphate  (cytosol)
   Genes: 1226299_._3_._peg_._1738 and 1226299_._3_._peg_._1738

11. ATP:D-galacturonate 1-phosphotransferase, EC 2.7.1.44
   ATP + D-Galacturonate ⇌ ADP + H+ + D-Galacturonate 1-phosphate  (cytosol)
   Genes: 1226299_._3_._peg_._1363

Genes: 1226299_._3_._peg_._1199, 1226299_._3_._peg_._1979, 1226299_._3_._peg_._1546, 1226299_._3_._peg_._2930, 1226299_._3_._peg_._1032, 1226299_._3_._peg_._1563, 1226299_._3_._peg_._784, 1226299_._3_._peg_._206, 1226299_._3_._peg_._1723, 1226299_._3_._peg_._1738, 1226299_._3_._peg_._1363, 1226299_._3_._peg_._189, 1226299_._3_._peg_._2355, 1226299_._3_._peg_._1178

Subsystem: Amino sugar and nucleotide sugar metabolism